Nitrotoluene degradation in Nostoc sp. (strain PCC 7120 / UTEX 2576)
Subsystem of Path2Models BMID000000140330, a genome-scale metabolic model of Nostoc sp. (strain PCC 7120 / UTEX 2576). It holds 4 reactions and 3 genes.
The model assigns no subsystems; reactions are grouped by the KEGG pathway of their KEGG reaction, so a group may be only a fragment of its pathway. Arrows are two-way because the pipeline did not curate directions.

1. R08034, EC 1.12.7.2, 1.12.99.6, 1.2.7.1, 1.2.7.4, 1.2.99.2, 2.1.1.245
   2,4-Diamino-6-nitrotoluene <-> 2,4-Diamino-6-hydroxylaminotoluene  (intracellular)
   Genes: all0687 or all0688

2. R08042, EC 1.-.-.-
   H2O + 2-hydroxylamino-4,6-dinitrotoluene + 2 NAD(+) <-> 2 H(+) + 2 NADH(2-) + 2,4,6-trinitrotoluene  (intracellular)
   Genes: all1865

3. R08017, EC 1.-.-.-
   2 H(+) + 2 NADH(2-) + 2,4,6-trinitrotoluene <-> 4-hydroxylamino-2,6-dinitrotoluene + H2O + 2 NAD(+)  (intracellular)
   Genes: all1865

4. R08014, EC 1.-.-.-, 1.7.1.-
   2 H(+) + 2,4,6-trinitrotoluene + 2 NADPH <-> 4-hydroxylamino-2,6-dinitrotoluene + H2O + 2 NADP(+)  (intracellular)
   Genes: all1865